Model Exported from COBRA Toolbox (emilpaulitz/PCM): MetaCyc:starch biosynthesis
Organism: Arabidopsis thaliana
4 reactions and 12 genes.

- alpha-D-Glucose 6-phosphate <=> D-Fructose 6-phosphate in the chloroplast. alpha-D-Glucose 6-phosphate ketol-isomerase (EC 5.3.1.9), encoded by LOC112278436 or LOC112293715.
- beta-D-glucose 6-phosphate <=> Glucose 1-phosphate in the chloroplast. Phosphoglucomutase (EC 5.4.2.2), encoded by LOC112286951 or LOC112292642.
- 2 H+, proton + Glucose 1-phosphate <=> D-Glucose 6-phosphate in the chloroplast. alpha-D-glucose 1,6-phosphomutase (EC 5.4.2.2), encoded by LOC112286951 or LOC112292642.
- Adenosine 5-triphosphate + H+, proton + Glucose 1-phosphate => Diphosphate, Pyrophosphate + ADP-Glucose in the chloroplast. G1P adenylyltransferase (EC 2.7.7.27), encoded by (APS2 [At1g05610] and APL2 [At1g27680]) or (APS2 [At1g05610] and APL4 [At2g21590]) or (APS2 [At1g05610] and APL3 [At4g39210]) or (APS2 [At1g05610] and APL1 [At5g19220]) or (APL2 [At1g27680] and (lcl_NC_037254.1_prot_XP_024367188.1_2614 or lcl_NC_037259.1_prot_XP_024381211.1_1465 or lcl_NC_037263.1_prot_XP_024389300.1_591)) or (APL4 [At2g21590] and (lcl_NC_037254.1_prot_XP_024367188.1_2614 or lcl_NC_037259.1_prot_XP_024381211.1_1465 or lcl_NC_037263.1_prot_XP_024389300.1_591)) or (APL3 [At4g39210] and (lcl_NC_037254.1_prot_XP_024367188.1_2614 or lcl_NC_037259.1_prot_XP_024381211.1_1465 or lcl_NC_037263.1_prot_XP_024389300.1_591)) or (APL1 [At5g19220] and (lcl_NC_037254.1_prot_XP_024367188.1_2614 or lcl_NC_037259.1_prot_XP_024381211.1_1465 or lcl_NC_037263.1_prot_XP_024389300.1_591)).

Genes: LOC112278436, LOC112293715, LOC112286951, LOC112292642, APS2, APL2, APL4, APL3, APL1, lcl_NC_037254.1_prot_XP_024367188.1_2614, lcl_NC_037259.1_prot_XP_024381211.1_1465, lcl_NC_037263.1_prot_XP_024389300.1_591